529507.6 (emmamglass/ProbioticsAndWomensHealth): Benzoate degradation
Organism: Proteus mirabilis HI4320
9 reactions and 9 genes.
The model file names no subsystems; reactions are grouped by the subsystem or pathway that their identifiers have in BiGG, VMH, KEGG or MetaCyc, so a group may be only a fragment of its pathway.
Gene identifiers with a prefix, such as pmr:PMI3550, appear to be sequence matches in KEGG and can belong to other species.

1. 3-hydroxypimeloyl-CoA:NAD+ oxidoreductase, EC 1.1.1.259
   3-Hydroxypimelyl-CoA + NAD <-> 3-Ketopimelyl-CoA + NADH + H+  (cytosol)
   Genes: pmr:PMI3550 or pmr:PMI1807

2. dicarboxylate 3oxoacyl-coa thiolase (c7:0), EC 2.3.1.-
   CoA + 3-Ketopimelyl-CoA <-> Glutaryl-CoA + Acetyl-CoA  (cytosol)
   Genes: pmr:PMI1808 or pmr:PMI3549

3. 4-Carboxymuconolactone carboxy-lyase, EC 4.1.1.44
   4-Carboxymuconolactone + H+ -> CO2 + 3-oxoadipate-enol-lactone  (cytosol)
   Genes: salf:SMD44_06950

4. 4-Carboxymethylbut-3-en-4-olide enol-lactonohydrolase, EC 3.1.1.24
   3-oxoadipate-enol-lactone + H2O <-> 3-Oxoadipate + H+  (cytosol)
   Genes: salf:SMD44_06950

5. Catechol:oxygen 2,3-oxidoreductase(decyclizing), EC 1.13.11.2
   Catechol + O2 -> 2-Hydroxymuconic semialdehyde + H+  (cytosol)
   Genes: nmv:NITMOv2_0014

6. 2,3-dihydroxybenzenesulfonate 2,3-dioxygenase, EC 1.13.11.2
   3-Sulfocatechol + H2O + O2 -> 2 H+ + Sulfite + 2-Hydroxymuconate  (cytosol)
   Genes: nmv:NITMOv2_0014

7. 4-oxalocrotonate tautomerase, EC 5.3.2.-, 5.3.2.6
   2-Hydroxymuconate <-> 4-Oxalocrotonate  (cytosol)
   Genes: pmr:PMI2839

8. 4-Hydroxy-4-Methyl-2-Oxoglutarate Pyruvate-Lyase (Pyruvate-Forming), EC 4.1.3.17
   Parapyruvate <-> 2 Pyruvate  (cytosol)
   Genes: orb:IPMB12_08020 or mll:B1R94_23490

9. 4-Carboxy-4-Hydroxy-2-Oxoadipate Oxaloacetate-Lyase (Pyruvate-Forming), EC 4.1.3.17
   4-Carboxy-4-hydroxy-2-oxoadipate <-> Pyruvate + Oxaloacetate  (cytosol)
   Genes: orb:IPMB12_08020 or mll:B1R94_23490

Genes: pmr:PMI2839, pmr:PMI3550, pmr:PMI1807, pmr:PMI1808, pmr:PMI3549, salf:SMD44_06950, nmv:NITMOv2_0014, orb:IPMB12_08020, mll:B1R94_23490